The Consensus Genome-Scale Metabolic Model of Yeast (hongzhonglu/digital_cell_course): Folate biosynthesis
Organism: Saccharomyces cerevisiae S288C
12 reactions and 8 genes.

- chorismate + L-glutamine → 4-amino-4-deoxychorismate + L-glutamate in the cytoplasm. 4-amino-4-deoxychorismate synthase (EC 2.6.1.85), encoded by ABZ1 [YNR033W].
- 4-amino-4-deoxychorismate → 4-aminobenzoate + H+ + pyruvate in the cytoplasm. 4-aminobenzoate synthase (EC 4.1.3.38), encoded by ABZ2 [YMR289W].
- 7,8-dihydropteroate + ATP + L-glutamate → ADP + dihydrofolic acid + H+ + phosphate in the cytoplasm. dihydrofolate synthase (EC 6.3.2.12), encoded by FOL3 [YMR113W]. PMID 11731153. MetaNetX ID curated (PR #220)
- dihydrofolic acid + H+ + NADPH → NADP(+) + THF in the cytoplasm. dihydrofolate reductase (EC 1.5.1.3), encoded by DFR1 [YOR236W].
- 7,8-dihydroneopterin → 2-amino-6-(hydroxymethyl)-7,8-dihydropteridin-4-ol + glycolaldehyde in the mitochondrion. dihydroneopterin aldolase (EC 2.5.1.15, 2.7.6.3, 4.1.2.25), encoded by FOL1 [YNL256W].
- 2-amino-6-(hydroxymethyl)-7,8-dihydropteridin-4-ol + ATP → (2-amino-4-hydroxy-7,8-dihydropteridin-6-yl)methyl trihydrogen diphosphate + AMP + H+ in the mitochondrion. 2-amino-4-hydroxy-6-hydroxymethyldihydropteridine diphosphokinase (EC 2.5.1.15, 2.7.6.3, 4.1.2.25), encoded by FOL1 [YNL256W].
- (2-amino-4-hydroxy-7,8-dihydropteridin-6-yl)methyl trihydrogen diphosphate + 4-aminobenzoate → 7,8-dihydropteroate + diphosphate in the mitochondrion. dihydropteroate synthase (EC 2.5.1.15, 2.7.6.3, 4.1.2.25), encoded by FOL1 [YNL256W]. MetaNetX ID curated (PR #220)
- 2-amino-6-(hydroxymethyl)-7,8-dihydropteridin-4-ol + 4-aminobenzoate → 7,8-dihydropteroate + H2O in the mitochondrion. dihydropteroate synthase (EC 2.5.1.15, 2.7.6.3, 4.1.2.25), encoded by FOL1 [YNL256W]. MetaNetX ID curated (PR #220)
- GTP + H2O → 7,8-dihydroneopterin 3'-triphosphate + formate + H+ in the cytoplasm. GTP cyclohydrolase I (EC 3.5.4.16), encoded by FOL2 [YGR267C].
- 7,8-dihydroneopterin 3'-triphosphate + H2O → 7,8-dihydroneopterin 3'-phosphate + diphosphate + H+ in the cytoplasm. dihydroneopterin triphosphate pyrophosphatase, no gene assigned.
- 7,8-dihydroneopterin 3'-phosphate + H2O → 7,8-dihydroneopterin + phosphate in the cytoplasm. dihydroneopterin monophosphate dephosphorylase (EC 3.6.-.-), encoded by GET3 [YDL100C]. MetaNetX ID curated (PR #220)
- 4a-Hydroxytetrahydrobiopterin ⇌ H2O + Dihydrobiopterin in the mitochondrion. 4a-hydroxytetrahydrobiopterin hydro-lyase (EC 4.2.1.96), encoded by MCO14 [YHL018W]. added after new annotation (PR #142) | MetaNetX ID curated (PR #220)